Pathway: Riboflavin metabolism - Enterobacter hormaechei CAV1176
KEGG pathway ehm00740
Organism: Enterobacter hormaechei CAV1176 (Prokaryotes > Bacteria > Enterobacteria > Enterobacter)
Derived from the reference map by orthology, which does not show that the pathway is active here.
Class: Metabolism > Metabolism of cofactors and vitamins

Riboflavin biosynthesis, plants and bacteria, GTP => riboflavin/FMN/FAD (module M00125, complete in this genome)
(1) GTP => 2,5-Diamino-6-(5-phospho-D-ribosylamino)pyrimidin-4(3H)-one. GTP + 4 H2O <=> Formate + 2,5-Diamino-6-(5-phospho-D-ribosylamino)pyrimidin-4(3H)-one + 2 Orthophosphate (R00425, EC 3.5.4.25). Catalysed by GTP cyclohydrolase II: ribA (AB284_13175).
(2) 2,5-Diamino-6-(5-phospho-D-ribosylamino)pyrimidin-4(3H)-one => 5-Amino-6-(5'-phosphoribosylamino)uracil. 2,5-Diamino-6-(5-phospho-D-ribosylamino)pyrimidin-4(3H)-one + H2O <=> 5-Amino-6-(5'-phosphoribosylamino)uracil + Ammonia (R03459, EC 3.5.4.26). Catalysed by diaminohydroxyphosphoribosylaminopyrimidine deaminase / 5-amino-6-(5-phosphoribosylamino)uracil reductase: ribD (AB284_20150).
(3) 5-Amino-6-(5'-phosphoribosylamino)uracil => 5-Amino-6-(5'-phospho-D-ribitylamino)uracil. 5-Amino-6-(5'-phospho-D-ribitylamino)uracil + NADP+ <=> 5-Amino-6-(5'-phosphoribosylamino)uracil + NADPH + H+ (R03458, EC 1.1.1.193). Catalysed by diaminohydroxyphosphoribosylaminopyrimidine deaminase / 5-amino-6-(5-phosphoribosylamino)uracil reductase: ribD.
(4) 5-Amino-6-(5'-phospho-D-ribitylamino)uracil => 5-Amino-6-(1-D-ribitylamino)uracil. 5-Amino-6-(5'-phospho-D-ribitylamino)uracil + H2O <=> 5-Amino-6-(1-D-ribitylamino)uracil + Orthophosphate (R07280, EC 3.1.3.104). Catalysed by FMN hydrolase / 5-amino-6-(5-phospho-D-ribitylamino)uracil phosphatase: AB284_17920; FMN hydrolase / 5-amino-6-(5-phospho-D-ribitylamino)uracil phosphatase: AB284_01150.
(5) New starting compound: D-Ribulose 5-phosphate => L-3,4-Dihydroxybutan-2-one 4-phosphate. D-Ribulose 5-phosphate <=> L-3,4-Dihydroxybutan-2-one 4-phosphate + Formate (R07281, EC 4.1.99.12). Catalysed by 3,4-dihydroxy 2-butanone 4-phosphate synthase: ribB (AB284_06255).
(6) 5-Amino-6-(1-D-ribitylamino)uracil + L-3,4-Dihydroxybutan-2-one 4-phosphate => 6,7-Dimethyl-8-(D-ribityl)lumazine. 5-Amino-6-(1-D-ribitylamino)uracil + L-3,4-Dihydroxybutan-2-one 4-phosphate <=> 6,7-Dimethyl-8-(D-ribityl)lumazine + 2 H2O + Orthophosphate (R04457, EC 2.5.1.78). Catalysed by 6,7-dimethyl-8-ribityllumazine synthase: ribH (AB284_20145).
(7) 6,7-Dimethyl-8-(D-ribityl)lumazine => Riboflavin. 2 6,7-Dimethyl-8-(D-ribityl)lumazine <=> Riboflavin + 5-Amino-6-(1-D-ribitylamino)uracil (R00066, EC 2.5.1.9). Catalysed by riboflavin synthase: AB284_15525.
(8) Riboflavin => FMN. ATP + Riboflavin <=> ADP + FMN (R00549, EC 2.7.1.26). Catalysed by riboflavin kinase / FMN adenylyltransferase: AB284_21600.
(9) FMN => FAD. ATP + FMN <=> Diphosphate + FAD (R00161, EC 2.7.7.2). Catalysed by riboflavin kinase / FMN adenylyltransferase: AB284_21600.

Further reactions
* FMN => Riboflavin. FMN + H2O <=> Riboflavin + Orthophosphate (R00548, EC 3.1.3.102, 3.1.3.2). Catalysed by acid phosphatase (class B): AB284_23525; FMN hydrolase / 5-amino-6-(5-phospho-D-ribitylamino)uracil phosphatase: AB284_17920; FMN hydrolase / 5-amino-6-(5-phospho-D-ribitylamino)uracil phosphatase: AB284_01150.
* Riboflavin => Reduced riboflavin. Reduced riboflavin + NADP+ <=> Riboflavin + NADPH + H+ (R05707, EC 1.5.1.41). Catalysed by NAD(P)H-flavin reductase: fre (AB284_01020).
* FMN => Reduced FMN. Reduced FMN + NAD+ <=> FMN + NADH + H+ (R05705, EC 1.5.1.36, 1.5.1.41). Catalysed by flavin reductase (NADH): hpaC (AB284_21990); NAD(P)H-flavin reductase: fre.
* Dimethylallyl phosphate + Reduced FMN => Prenylated FMNH2. Dimethylallyl phosphate + Reduced FMN <=> Prenylated FMNH2 + Orthophosphate (R11225, EC 2.5.1.129). Catalysed by flavin prenyltransferase: AB284_08005, AB284_09925.
* FMN => Reduced FMN. Reduced FMN + NADP+ <=> FMN + NADPH + H+ (R05706, EC 1.5.1.38). Catalysed by FMN reductase: AB284_17350.
* Riboflavin => Reduced riboflavin. Reduced riboflavin + NAD+ <=> Riboflavin + NADH + H+ (R09750, EC 1.5.1.36, 1.5.1.41). Catalysed by flavin reductase (NADH): hpaC; NAD(P)H-flavin reductase: fre.
* FAD => FADH2. FADH2 + NAD+ <=> FAD + NADH + H+ (R09748, EC 1.5.1.36). Catalysed by flavin reductase (NADH): hpaC.
* Dimethylallyl diphosphate => Dimethylallyl phosphate. Dimethylallyl diphosphate + H2O <=> Dimethylallyl phosphate + Orthophosphate (R12896, EC 3.6.1.-). Catalysed by ADP-ribose diphosphatase: nudF (AB284_06305); phosphatase NudJ: AB284_16510.
* Prenol => Dimethylallyl phosphate. Prenol + ATP <=> Dimethylallyl phosphate + ADP (R12897, EC 2.7.1.-). Catalysed by hydroxyethylthiazole kinase: AB284_10680.

Modules complete in this genome
* Riboflavin biosynthesis, plants and bacteria, GTP => riboflavin/FMN/FAD (M00125)
